One subsystem of Path2Models BMID000000140668, a genome-scale metabolic model of Arthrobacter aurescens (strain TC1): 9 reactions and 31 genes.
The model assigns no subsystems; reactions are grouped by the KEGG pathway of their KEGG reaction, so a group may be only a fragment of its pathway. Arrows are two-way because the pipeline did not curate directions.

1. R05237, EC 1.2.1.3
   H2O + trans-3-Chloroallyl aldehyde <=> 2 H(+) + 3-chloroacrylate  (intracellular)
   Genes: AAur_0581 or AAur_0746 or AAur_1075 or AAur_1380 or AAur_1925 or AAur_3064 or AAur_3070 or AAur_4011 or AAur_pTC20196 or AAur_pTC20215
   KEGG R05237

2. R05238, EC 1.2.1.3
   H2O + cis-3-Chloroallyl aldehyde <=> 2 H(+) + cis-3-Chloroacrylic acid  (intracellular)
   Genes: AAur_0581 or AAur_0746 or AAur_1075 or AAur_1380 or AAur_1925 or AAur_3064 or AAur_3070 or AAur_4011 or AAur_pTC20196 or AAur_pTC20215
   KEGG R05238

3. Chloroacetic acid halidohydrolase, EC 3.8.1.10, 3.8.1.2, 3.8.1.3, 3.8.1.9
   H(+) + glycolate + Cl(-) <=> chloroacetate + H2O  (intracellular)
   Genes: MetaCyc_GI59_63_MONOMER or MetaCyc_GI59_105_MONOMER or MetaCyc_GI59_111_MONOMER or MetaCyc_GI59_798_MONOMER or MetaCyc_GI59_1650_MONOMER or MetaCyc_GI59_2171_MONOMER or MetaCyc_GI59_2492_MONOMER or MetaCyc_GI59_4020_MONOMER
   KEGG R05287

4. Chloroacetaldehyde:NAD+ oxidoreductase, EC 1.2.1.-, 1.2.1.3
   2 H(+) + NADH(2-) + chloroacetate <=> chloroacetaldehyde + H2O + NAD(+)  (intracellular)
   Genes: AAur_0581 or AAur_0746 or AAur_1075 or AAur_1380 or AAur_1925 or AAur_3064 or AAur_3070 or AAur_4011 or AAur_pTC20196 or AAur_pTC20215
   KEGG R05286

5. trans-3-Chloro-2-propene-1-ol:NAD+ oxidoreductase, EC 1.1.1.1
   H(+) + NADH(2-) + trans-3-Chloroallyl aldehyde <=> 3-chloroprop-2-en-1-ol + NAD(+)  (intracellular)
   Genes: AAur_0342 or AAur_1148 or AAur_1866 or AAur_3063 or AAur_3716 or AAur_pTC10058 or AAur_pTC20218
   KEGG R05233

6. cis-3-chloro-2-propene-1-ol:NAD+ oxidoreductase, EC 1.1.1.1
   H(+) + NADH(2-) + cis-3-Chloroallyl aldehyde <=> cis-3-chloroprop-2-en-1-ol + NAD(+)  (intracellular)
   Genes: AAur_0342 or AAur_1148 or AAur_1866 or AAur_3063 or AAur_3716 or AAur_pTC10058 or AAur_pTC20218
   KEGG R05234

7. Formaldehyde:NAD+ oxidoreductase, EC 1.2.1.22, 1.2.1.24, 1.2.1.3, 1.2.1.32, 1.2.1.46, 1.5.1.12
   H2O + formaldehyde + NAD(+) <=> 2 H(+) + NADH(2-) + formate  (intracellular)
   Genes: AAur_0480 or AAur_1867 or MetaCyc_GI59_480_MONOMER or MetaCyc_GI59_1867_MONOMER
   KEGG R00604

8. toluene dioxygenase, EC 1.14.12.11
   5 H(+) + 2 formate + 3 Cl(-) + NAD(+) <=> H(+) + NADH(2-) + trichloroethene + 2 H2O + dioxygen  (intracellular)
   Genes: AAur_2106 or AAur_pTC10068
   KEGG R09152

9. toluene dioxygenase, EC 1.14.12.11
   4 H(+) + 3 Cl(-) + glyoxylate + NAD(+) <=> H(+) + NADH(2-) + trichloroethene + H2O + dioxygen  (intracellular)
   Genes: AAur_2106 or AAur_pTC10068
   KEGG R09151

Subsystem: Chloroalkane and chloroalkene degradation